Histidine metabolism in Aquifex aeolicus VF5
Subsystem of No description (dengxiao01/model_contorl), a genome-scale metabolic model of Aquifex aeolicus VF5. It holds 9 reactions and 9 genes.
The model file names no subsystems; reactions are grouped by the subsystem or pathway that their identifiers have in BiGG, VMH, KEGG or MetaCyc, so a group may be only a fragment of its pathway.

reaction | equation | compartment | EC | gene rule | PMID
mnxr100587 | 2 NADH + L-histidine + 3 H(+) ⇌ L-histidinol + 2 NAD(+) + H2O | generic compartment 1 | 1.1.1.23 | hisD;aq_782 | -
mnxr100813 | D-erythro-1-(imidazol-4-yl)glycerol 3-phosphate ⇌ 3-(imidazol-4-yl)-2-oxopropyl phosphate + H2O | generic compartment 1 | 4.2.1.19 | hisB;aq_039 | -
mnxr95852 | 3-(imidazol-4-yl)-2-oxopropyl phosphate + L-glutamate ⇌ L-histidinol phosphate + 2-oxoglutarate | generic compartment 1 | 2.6.1.9 | hisC;aq_2084 | -
mnxr103169 | 1-(5-phospho-beta-D-ribosyl)-5-[(5-phospho-beta-D-ribosylamino)methylideneamino]imidazole-4-carboxamide ⇌ 5-[(5-phospho-1-deoxy-D-ribulos-1-ylimino)methylamino]-1-(5-phospho-beta-D-ribosyl)imidazole-4-carboxamide | generic compartment 1 | 5.3.1.16 | hisA;aq_1303 | -
mnxr188249 | 5-amino-1-(5-phospho-beta-D-ribosyl)imidazole-4-carboxamide + D-erythro-1-(imidazol-4-yl)glycerol 3-phosphate + H(+) + L-glutamate ⇌ 5-[(5-phospho-1-deoxy-D-ribulos-1-ylimino)methylamino]-1-(5-phospho-beta-D-ribosyl)imidazole-4-carboxamide + L-glutamine | generic compartment 1 | 2.4.2.-, 4.1.3.-, 4.3.2.10 | hisH;aq_732 or hisF;aq_181 | -
mnxr146119 | 1-(5-phospho-beta-D-ribosyl)-5-[(5-phospho-beta-D-ribosylamino)methylideneamino]imidazole-4-carboxamide ⇌ 1-(5-phospho-beta-D-ribosyl)-5'-AMP + H2O | generic compartment 1 | 3.5.4.19 | hisI;hisIE;aq_1968 | -
mnxr146121 | diphosphate + H(+) + 1-(5-phospho-beta-D-ribosyl)-5'-AMP ⇌ 1-(5-phospho-beta-D-ribosyl)-ATP + H2O | generic compartment 1 | 3.6.1.31 | hisI;hisIE;aq_1968 | -
mnxr153057 | 5-phospho-alpha-D-ribose 1-diphosphate + ATP ⇌ diphosphate + 1-(5-phospho-beta-D-ribosyl)-ATP | generic compartment 1 | 2.4.2.17 | hisG;aq_1613 | -
mnxr189826 | alpha-D-ribose 5-phosphate + ATP ⇌ 5-phospho-alpha-D-ribose 1-diphosphate + 3 H(+) + AMP | generic compartment 1 | 2.7.6.1 | prs;aq_1636 | -

Genes: hisD;aq_782, hisB;aq_039, hisA;aq_1303, hisI;hisIE;aq_1968, hisG;aq_1613, hisH;aq_732, hisF;aq_181, prs;aq_1636, hisC;aq_2084